A KEGG organism pathway
Organism: Lactobacillus helveticus R0052 (Prokaryotes > Bacteria > Bacilli > Lactobacillus)
Projected from a reference pathway through KEGG orthologs, so not all of it need apply to this organism.

[Genes]
  R0052_07895: F0F1 ATP synthase subunit alpha [K02111; EC 7.1.2.2, 7.2.2.1]
  R0052_07885: F0F1 ATP synthase subunit beta [K02112; EC 7.1.2.2, 7.2.2.1]
  R0052_07890: F0F1 ATP synthase subunit gamma [K02115]
  R0052_07900: F0F1 ATP synthase subunit delta [K02113]
  atpC (R0052_07880): F0F1 ATP synthase subunit epsilon [K02114]
  R0052_07915: F0F1 ATP synthase subunit A [K02108]
  R0052_07905: F0F1 ATP synthase subunit B [K02109]
  R0052_07910: F0F1 ATP synthase subunit C [K02110]
  R0052_04905: cation-transporting ATPase [K01535; EC 7.1.2.1]
  R0052_05405: manganese-dependent inorganic pyrophosphatase [K15986; EC 3.6.1.1]

Name of this pathway: Oxidative phosphorylation - Lactobacillus helveticus R0052
KEGG pathway lhr00190
Class: Metabolism > Energy metabolism

[Modules complete in this genome]
  F-type ATPase, prokaryotes and chloroplasts (M00157)
